One subsystem of blankName (saracardoso/Metabolic_Models), a genome-scale metabolic model of Homo sapiens: 4034 reactions and 586 genes (part 8 of 21).

reaction | equation | compartment | EC | gene rule | PMID
MAR05080 | tryptophan [cytosol] => tryptophan [extracellular] | several | - | (SLC7A8 and SLC3A2) or SLC7A2 or SLC7A5 or SLC16A10 or SLC36A1 or SLC7A1 or SLC43A1 or SLC7A7 or SLC7A3 or SLC43A2 | 12930836, 16288981, 911815, 10049700, 10574970, 11389679, 11557028, 11564694, 12824232, 14574404 Closed in the default model.
MAR05317 | Na+ [extracellular] + tryptophan [extracellular] => Na+ [cytosol] + tryptophan [cytosol] | several | - | SLC6A19 or SLC6A14 | - Closed in the default model.
MAR05524 | tryptophan [cytosol] + tyrosine [extracellular] => tryptophan [extracellular] + tyrosine [cytosol] | several | - | SLC7A5 | 14770309, 14770310 Closed in the default model.
MAR05523 | phenylalanine [cytosol] + tryptophan [extracellular] => phenylalanine [extracellular] + tryptophan [cytosol] | several | - | SLC7A5 | 14770309, 14770310 Closed in the default model.
MAR05680 | Na+ [extracellular] + phenylalanine [extracellular] + serine [cytosol] => Na+ [cytosol] + phenylalanine [cytosol] + serine [extracellular] | several | - | SLC7A6 | 14770309, 14770310
MAR05533 | phenylalanine [cytosol] + tyrosine [extracellular] => phenylalanine [extracellular] + tyrosine [cytosol] | several | - | SLC7A5 or ABCA1 | 14770309, 14770310 Closed in the default model.
MAR05682 | Na+ [extracellular] + phenylalanine [extracellular] + tryptophan [cytosol] => Na+ [cytosol] + phenylalanine [cytosol] + tryptophan [extracellular] | several | - | SLC7A6 | 14770309, 14770310
MAR05536 | phenylalanine [cytosol] + proline [extracellular] => phenylalanine [extracellular] + proline [cytosol] | several | - | SLC7A5 or ABCA1 | 14770309, 14770310 Closed in the default model.
MAR05683 | Na+ [extracellular] + phenylalanine [extracellular] + tyrosine [cytosol] => Na+ [cytosol] + phenylalanine [cytosol] + tyrosine [extracellular] | several | - | SLC7A6 | 14770309, 14770310
MAR05538 | phenylalanine [cytosol] + valine [extracellular] => phenylalanine [extracellular] + valine [cytosol] | several | - | SLC7A5 or ABCA1 | 14770309, 14770310 Closed in the default model.
MAR05686 | Na+ [extracellular] + phenylalanine [extracellular] + proline [cytosol] => Na+ [cytosol] + phenylalanine [cytosol] + proline [extracellular] | several | - | SLC7A6 | 14770309, 14770310
MAR05539 | phenylalanine [cytosol] + threonine [extracellular] => phenylalanine [extracellular] + threonine [cytosol] | several | - | SLC7A5 or ABCA1 | 14770309, 14770310 Closed in the default model.
MAR05688 | Na+ [extracellular] + phenylalanine [extracellular] + valine [cytosol] => Na+ [cytosol] + phenylalanine [cytosol] + valine [extracellular] | several | - | SLC7A6 | 14770309, 14770310
MAR05637 | Na+ [extracellular] + phenylalanine [cytosol] + serine [extracellular] => Na+ [cytosol] + phenylalanine [extracellular] + serine [cytosol] | several | - | SLC7A6 or SLC7A5 | 14770309, 14770310 Closed in the default model.
MAR05689 | Na+ [extracellular] + phenylalanine [extracellular] + threonine [cytosol] => Na+ [cytosol] + phenylalanine [cytosol] + threonine [extracellular] | several | - | SLC7A6 | 14770309, 14770310
MAR05667 | Na+ [extracellular] + phenylalanine [cytosol] + tryptophan [extracellular] => Na+ [cytosol] + phenylalanine [extracellular] + tryptophan [cytosol] | several | - | SLC7A6 or SLC7A5 | 14770309, 14770310 Closed in the default model.
Transport of L-Phenylalanine by Atb0 Transporter | chloride [extracellular] + 2 Na+ [extracellular] + phenylalanine [extracellular] => chloride [cytosol] + 2 Na+ [cytosol] + phenylalanine [cytosol] | several | - | SLC6A14 | 18195088 Closed in the default model.
MAR05698 | Na+ [extracellular] + phenylalanine [cytosol] + tyrosine [extracellular] => Na+ [cytosol] + phenylalanine [extracellular] + tyrosine [cytosol] | several | - | SLC7A6 | 14770309, 14770310
Transport of Phenylalanine by Y+Lat1 Or Y+Lat2 with Symport of H | arginine [cytosol] + H+ [extracellular] + phenylalanine [extracellular] => arginine [extracellular] + H+ [cytosol] + phenylalanine [cytosol] | several | - | (SLC7A6 and SLC3A2) or (SLC7A7 and SLC3A2) | 11546643, 18195088
MAR05743 | Na+ [extracellular] + phenylalanine [cytosol] + proline [extracellular] => Na+ [cytosol] + phenylalanine [extracellular] + proline [cytosol] | several | - | SLC7A6 | 14770309, 14770310
Phenylalanine Transport by B0At3 | chloride [extracellular] + Na+ [extracellular] + phenylalanine [extracellular] => chloride [cytosol] + Na+ [cytosol] + phenylalanine [cytosol] | several | - | CLTRN and SLC6A18 | - Closed in the default model.
MAR05773 | Na+ [extracellular] + phenylalanine [cytosol] + valine [extracellular] => Na+ [cytosol] + phenylalanine [extracellular] + valine [cytosol] | several | - | SLC7A6 | 14770309, 14770310
Transport of Methyl-Histidine by System L Transport (Lat2) | phenylalanine [cytosol] + 3-Methylhistidine [extracellular] <=> phenylalanine [extracellular] + 3-Methylhistidine [cytosol] | several | 3.1.1.4 | - | 2506342
Transport of Methyl-Histidine by System N Transport | Na+ [cytosol] + 3-Methylhistidine [cytosol] => Na+ [extracellular] + 3-Methylhistidine [extracellular] | several | 3.1.1.4 | - | 2506342 Closed in the default model.
Transport of Methyl-Histidine by System L Transport (Lat1) | leucine [cytosol] + 3-Methylhistidine [extracellular] => leucine [extracellular] + 3-Methylhistidine [cytosol] | several | 3.1.1.4 | - | 2506342 Closed in the default model.
MAR05703 | Na+ [extracellular] + tyrosine [extracellular] + valine [cytosol] => Na+ [cytosol] + tyrosine [cytosol] + valine [extracellular] | several | - | SLC7A6 | 14770309, 14770310
MAR05074 | tyrosine [cytosol] => tyrosine [extracellular] | several | - | (SLC7A8 and SLC3A2) or SLC7A2 or SLC7A5 or SLC16A10 or SLC36A1 or SLC7A1 or SLC43A1 or SLC7A7 or SLC7A3 or SLC43A2 | 12930836, 16288981, 911815, 10049700, 10574970, 11389679, 11557028, 11564694, 12824232, 14574404 Closed in the default model.
MAR05318 | Na+ [extracellular] + tyrosine [extracellular] => Na+ [cytosol] + tyrosine [cytosol] | several | - | SLC6A19 or SLC6A14 | - Closed in the default model.
MAR05546 | tyrosine [cytosol] + valine [extracellular] => tyrosine [extracellular] + valine [cytosol] | several | - | SLC7A5 | 14770309, 14770310 Closed in the default model.
MAR05544 | proline [cytosol] + tyrosine [extracellular] => proline [extracellular] + tyrosine [cytosol] | several | - | SLC7A5 | 14770309, 14770310 Closed in the default model.
MAR05322 | Na+ [extracellular] + proline [extracellular] => Na+ [cytosol] + proline [cytosol] | several | - | SLC6A7 or SLC6A15 or SLC38A1 or SLC38A2 or SLC38A4 or SLC6A20 | 12845534, 10823827, 11452978, 15632147 Closed in the default model.
MAR05087 | proline [cytosol] => proline [extracellular] | several | - | SLC7A2 or SLC7A8 or SLC7A5 or SLC36A1 or SLC7A1 or SLC43A1 or SLC7A7 or SLC7A3 or SLC43A2 | 12930836, 16288981, 911815, 10049700, 10574970, 11389679, 11557028, 11564694, 12824232, 14574404 Closed in the default model.
MAR05740 | Na+ [extracellular] + proline [extracellular] + serine [cytosol] => Na+ [cytosol] + proline [cytosol] + serine [extracellular] | several | - | SLC7A6 | 14770309, 14770310
MAR05506 | proline [cytosol] + serine [extracellular] => proline [extracellular] + serine [cytosol] | several | - | SLC7A5 | 14770309, 14770310 Closed in the default model.
MAR05742 | Na+ [extracellular] + proline [extracellular] + tryptophan [cytosol] => Na+ [cytosol] + proline [cytosol] + tryptophan [extracellular] | several | - | SLC7A6 | 14770309, 14770310
MAR05527 | proline [cytosol] + tryptophan [extracellular] => proline [extracellular] + tryptophan [cytosol] | several | - | SLC7A5 or ABCA1 | 14770309, 14770310 Closed in the default model.
MAR05744 | Na+ [extracellular] + proline [extracellular] + tyrosine [cytosol] => Na+ [cytosol] + proline [cytosol] + tyrosine [extracellular] | several | - | SLC7A6 | 14770309, 14770310
MAR05564 | proline [cytosol] + valine [extracellular] => proline [extracellular] + valine [cytosol] | several | - | SLC7A5 | 14770309, 14770310 Closed in the default model.
MAR05748 | Na+ [extracellular] + proline [extracellular] + valine [cytosol] => Na+ [cytosol] + proline [cytosol] + valine [extracellular] | several | - | SLC7A6 | 14770309, 14770310
MAR05565 | proline [cytosol] + threonine [extracellular] => proline [extracellular] + threonine [cytosol] | several | - | SLC7A5 | 14770309, 14770310 Closed in the default model.
MAR05749 | Na+ [extracellular] + proline [extracellular] + threonine [cytosol] => Na+ [cytosol] + proline [cytosol] + threonine [extracellular] | several | - | SLC7A6 | 14770309, 14770310
MAR05641 | Na+ [extracellular] + proline [cytosol] + serine [extracellular] => Na+ [cytosol] + proline [extracellular] + serine [cytosol] | several | - | SLC7A6 or SLC7A5 | 14770309, 14770310 Closed in the default model.
MAR05879 | Na+ [extracellular] + ornithine [cytosol] + proline [extracellular] => Na+ [cytosol] + ornithine [extracellular] + proline [cytosol] | several | - | SLC7A6 | 14770309, 14770310
MAR05942 | ornithine [extracellular] + serine [cytosol] => ornithine [cytosol] + serine [extracellular] | several | - | SLC7A9 and SLC7A6 and SLC3A1 | 14770309, 14770310
MAR05889 | Na+ [extracellular] + ornithine [cytosol] + valine [extracellular] => Na+ [cytosol] + ornithine [extracellular] + valine [cytosol] | several | - | SLC7A6 | 14770309, 14770310
MAR05943 | methionine [cytosol] + ornithine [extracellular] => methionine [extracellular] + ornithine [cytosol] | several | - | SLC7A9 and SLC7A6 and SLC3A1 | 14770309, 14770310
MAR05894 | Na+ [extracellular] + ornithine [cytosol] + threonine [extracellular] => Na+ [cytosol] + ornithine [extracellular] + threonine [cytosol] | several | - | SLC7A6 | 14770309, 14770310
MAR05944 | ornithine [extracellular] + tryptophan [cytosol] => ornithine [cytosol] + tryptophan [extracellular] | several | - | SLC7A9 and SLC7A6 and SLC3A1 | 14770309, 14770310
MAR05665 | Na+ [extracellular] + serine [cytosol] + tryptophan [extracellular] => Na+ [cytosol] + serine [extracellular] + tryptophan [cytosol] | several | - | SLC7A6 or SLC7A5 | 14770309, 14770310 Closed in the default model.
MAR05636 | Na+ [extracellular] + serine [extracellular] + tryptophan [cytosol] => Na+ [cytosol] + serine [cytosol] + tryptophan [extracellular] | several | - | SLC7A6 or SLC7A5 | 14770309, 14770310 Closed in the default model.
MAR05509 | serine [cytosol] + threonine [extracellular] => serine [extracellular] + threonine [cytosol] | several | - | SLC7A5 | 14770309, 14770310 Closed in the default model.
MAR05638 | Na+ [extracellular] + serine [extracellular] + tyrosine [cytosol] => Na+ [cytosol] + serine [cytosol] + tyrosine [extracellular] | several | - | SLC7A6 or SLC7A5 | 14770309, 14770310 Closed in the default model.
MAR05695 | Na+ [extracellular] + serine [cytosol] + tyrosine [extracellular] => Na+ [cytosol] + serine [extracellular] + tyrosine [cytosol] | several | - | SLC7A6 | 14770309, 14770310
MAR06374 | H+ [extracellular] + serine [extracellular] => H+ [cytosol] + serine [cytosol] | several | - | SLC36A1 or SLC36A4 or SLC36A3 or SLC36A2 | 12748860 Closed in the default model.
MAR05770 | Na+ [extracellular] + serine [cytosol] + valine [extracellular] => Na+ [cytosol] + serine [extracellular] + valine [cytosol] | several | - | SLC7A6 | 14770309, 14770310
MAR06375 | Na+ [extracellular] + serine [extracellular] => Na+ [cytosol] + serine [cytosol] | several | - | SLC6A15 or SLC38A1 or SLC38A2 or SLC38A4 or SLC6A19 or SLC6A14 | 12845534, 10823827, 11452978, 15632147 Closed in the default model.
MAR05785 | Na+ [extracellular] + serine [cytosol] + threonine [extracellular] => Na+ [cytosol] + serine [extracellular] + threonine [cytosol] | several | - | SLC7A6 or SLC1A5 or SLC1A4 | 14770309, 14770310 Closed in the default model.
MAR06381 | H+ [cytosol] + Na+ [extracellular] + serine [extracellular] => H+ [extracellular] + Na+ [cytosol] + serine [cytosol] | several | - | SLC38A5 or SLC38A1 or SLC38A2 or SLC38A4 or SLC6A14 | 12845534 Closed in the default model.
MAR08687 | cystine [extracellular] + serine [cytosol] => cystine [cytosol] + serine [extracellular] | several | - | SLC7A9 and SLC7A6 and SLC3A1 | -
MAR08735 | H+ [cytosol] + 2 Na+ [extracellular] + serine [extracellular] => H+ [extracellular] + 2 Na+ [cytosol] + serine [cytosol] | several | - | SLC38A5 | - Closed in the default model.
MAR05114 | serine [cytosol] => serine [mitochondria] | several | - | SFXN1 or SFXN3 | 30442778
MAR04468 | serine [cytosol] => serine [peroxisome] | several | - | - | - Closed in the default model.
MAR09600 | chloride [extracellular] + 2 Na+ [extracellular] + serine [extracellular] => chloride [cytosol] + 2 Na+ [cytosol] + serine [cytosol] | several | - | SLC6A9 or SLC6A14 | - Closed in the default model.
Serine Transport by B0At3 | chloride [extracellular] + Na+ [extracellular] + serine [extracellular] => chloride [cytosol] + Na+ [cytosol] + serine [cytosol] | several | - | CLTRN and SLC6A18 | - Closed in the default model.
MAR05674 | Na+ [extracellular] + threonine [cytosol] + tryptophan [extracellular] => Na+ [cytosol] + threonine [extracellular] + tryptophan [cytosol] | several | - | SLC7A6 or SLC7A5 | 14770309, 14770310 Closed in the default model.
MAR05786 | methionine [cytosol] + Na+ [extracellular] + threonine [extracellular] => methionine [extracellular] + Na+ [cytosol] + threonine [cytosol] | several | - | SLC7A6 | 14770309, 14770310
MAR05704 | Na+ [extracellular] + threonine [cytosol] + tyrosine [extracellular] => Na+ [cytosol] + threonine [extracellular] + tyrosine [cytosol] | several | - | SLC7A6 | 14770309, 14770310
MAR05787 | Na+ [extracellular] + threonine [extracellular] + tryptophan [cytosol] => Na+ [cytosol] + threonine [cytosol] + tryptophan [extracellular] | several | - | SLC7A6 | 14770309, 14770310
MAR05779 | Na+ [extracellular] + threonine [cytosol] + valine [extracellular] => Na+ [cytosol] + threonine [extracellular] + valine [cytosol] | several | - | SLC7A6 | 14770309, 14770310
MAR05788 | Na+ [extracellular] + phenylalanine [cytosol] + threonine [extracellular] => Na+ [cytosol] + phenylalanine [extracellular] + threonine [cytosol] | several | - | SLC7A6 | 14770309, 14770310
MAR05920 | lysine [extracellular] + threonine [cytosol] => lysine [cytosol] + threonine [extracellular] | several | - | SLC7A9 and SLC7A6 and SLC3A1 | 14770309, 14770310
MAR05789 | Na+ [extracellular] + threonine [extracellular] + tyrosine [cytosol] => Na+ [cytosol] + threonine [cytosol] + tyrosine [extracellular] | several | - | SLC7A6 | 14770309, 14770310
MAR05952 | ornithine [extracellular] + threonine [cytosol] => ornithine [cytosol] + threonine [extracellular] | several | - | SLC7A9 and SLC7A6 and SLC3A1 | 14770309, 14770310
MAR05791 | leucine [cytosol] + Na+ [extracellular] + threonine [extracellular] => leucine [extracellular] + Na+ [cytosol] + threonine [cytosol] | several | - | SLC7A6 | 14770309, 14770310
MAR05968 | histidine [extracellular] + threonine [cytosol] => histidine [cytosol] + threonine [extracellular] | several | - | SLC7A9 and SLC7A6 and SLC3A1 | 14770309, 14770310
MAR05792 | Na+ [extracellular] + proline [cytosol] + threonine [extracellular] => Na+ [cytosol] + proline [extracellular] + threonine [cytosol] | several | - | SLC7A6 | 14770309, 14770310
MAR06373 | H+ [extracellular] + proline [extracellular] => H+ [cytosol] + proline [cytosol] | several | - | SLC36A1 or SLC36A4 or SLC36A3 or SLC36A2 | 12748860 Closed in the default model.
MAR05671 | Na+ [extracellular] + proline [cytosol] + tryptophan [extracellular] => Na+ [cytosol] + proline [extracellular] + tryptophan [cytosol] | several | - | SLC7A6 or SLC7A5 | 14770309, 14770310 Closed in the default model.
MAR08938 | 2 Na+ [extracellular] + proline [extracellular] => 2 Na+ [cytosol] + proline [cytosol] | several | - | SLC6A7 | - Closed in the default model.
MAR05701 | Na+ [extracellular] + proline [cytosol] + tyrosine [extracellular] => Na+ [cytosol] + proline [extracellular] + tyrosine [cytosol] | several | - | SLC7A6 | 14770309, 14770310
MAR09617 | chloride [extracellular] + Na+ [extracellular] + proline [extracellular] => chloride [cytosol] + Na+ [cytosol] + proline [cytosol] | several | - | SLC6A7 | - Closed in the default model.
MAR05777 | Na+ [extracellular] + proline [cytosol] + valine [extracellular] => Na+ [cytosol] + proline [extracellular] + valine [cytosol] | several | - | SLC7A6 | 14770309, 14770310
Transport of L-Proline by the Apical Imino Amino Acid Transporters | chloride [extracellular] + 2 Na+ [extracellular] + proline [extracellular] => chloride [cytosol] + 2 Na+ [cytosol] + proline [cytosol] | several | - | CLTRN and SLC6A20 | 19657969, 15632147, 18195088, 18400692 Closed in the default model.
MAR05917 | lysine [extracellular] + proline [cytosol] => lysine [cytosol] + proline [extracellular] | several | - | SLC7A9 and SLC7A6 and SLC3A1 | 14770309, 14770310
MAR05949 | ornithine [extracellular] + proline [cytosol] => ornithine [cytosol] + proline [extracellular] | several | - | SLC7A9 and SLC7A6 and SLC3A1 | 14770309, 14770310
MAR04963 | glutamate [mitochondria] + proline [cytosol] => glutamate [cytosol] + proline [mitochondria] | several | - | - | 11004451, 8898903 Closed in the default model.
MAR04931 | cystine [extracellular] + glutamate [cytosol] => cystine [cytosol] + glutamate [extracellular] | several | - | SLC7A11 and SLC3A2 | 14770309, 14770310
MAR04932 | glutamate [extracellular] + H+ [extracellular] + K+ [cytosol] + 3 Na+ [extracellular] => glutamate [cytosol] + H+ [cytosol] + K+ [extracellular] + 3 Na+ [cytosol] | several | - | SLC1A3 or SLC1A6 or SLC1A1 or SLC1A2 or SLC1A7 | 14530974 Closed in the default model.
MAR05332 | ATP [cytosol] + glutamate [cytosol] + H2O [cytosol] => ADP [cytosol] + glutamate [extracellular] + H+ [cytosol] + Pi [cytosol] | several | - | SLC17A6 or SLC17A7 or SLC17A8 | - Closed in the default model.
MAR05330 | glutamate [extracellular] + Na+ [extracellular] => glutamate [cytosol] + Na+ [cytosol] | several | - | SLC1A3 or SLC1A6 or SLC1A1 or SLC1A2 or SLC1A7 or SLC6A19 or SLC25A20 | 10823827 Closed in the default model.
MAR03825 | aspartate [mitochondria] + glutamate [cytosol] + H+ [inner mitochondria] => aspartate [cytosol] + glutamate [mitochondria] + H+ [mitochondria] | several | - | SLC25A13 or SLC25A12 | 14598172, 18406340
MAR09737 | aspartate [cytosol] => aspartate [extracellular] | several | - | - | - Closed in the default model.
MAR05328 | aspartate [extracellular] + Na+ [extracellular] => aspartate [cytosol] + Na+ [cytosol] | several | - | SLC1A3 or SLC1A6 or SLC1A1 or SLC1A2 or SLC25A20 | 10823827 Closed in the default model.
MAR03863 | 3-sulfinoalanine [cytosol] + aspartate [mitochondria] <=> 3-sulfinoalanine [mitochondria] + aspartate [cytosol] | several | - | SLC25A13 or SLC25A12 | -
MAR03864 | 3-sulfinoalanine [mitochondria] + glutamate [cytosol] + H+ [inner mitochondria] => 3-sulfinoalanine [cytosol] + glutamate [mitochondria] + H+ [mitochondria] | several | - | SLC25A13 or SLC25A12 | -
MAR05447 | aspartate [extracellular] + H+ [extracellular] + K+ [cytosol] + 3 Na+ [extracellular] => aspartate [cytosol] + H+ [cytosol] + K+ [extracellular] + 3 Na+ [cytosol] | several | - | SLC1A3 or SLC1A6 or SLC1A1 or SLC1A2 or SLC1A7 | 14530974 Closed in the default model.
Aspartate Intake by System Asct-1 Transporter | aspartate [extracellular] + Na+ [extracellular] + proline [cytosol] => aspartate [cytosol] + Na+ [cytosol] + proline [extracellular] | several | - | SLC1A4 | 14502423, 11824937
MAR05122 | glutamate [cytosol] + H+ [cytosol] => glutamate [mitochondria] + H+ [mitochondria] | several | - | SLC25A22 or SLC25A18 | 14598172, 8132483 Closed in the default model.
MAR08888 | glutamate [cytosol] <=> glutamate [endoplasmic reticulum] | several | - | - | -
Orotate-Glutamate Antiport | glutamate [cytosol] + orotate [extracellular] => glutamate [extracellular] + orotate [cytosol] | several | 3.1.1.31 | SLC22A7 | - Closed in the default model.
Glutamate Intake by System Asct-1 Transporter | glutamate [extracellular] + Na+ [extracellular] + proline [cytosol] => glutamate [cytosol] + Na+ [cytosol] + proline [extracellular] | several | - | SLC1A4 | 14502423, 11824937 Closed in the default model.
Glutamate Transport by B0At3 | chloride [extracellular] + glutamate [extracellular] + Na+ [extracellular] => chloride [cytosol] + glutamate [cytosol] + Na+ [cytosol] | several | - | CLTRN and SLC6A18 | - Closed in the default model.
MAR04875 | orotate [cytosol] <=> orotate [extracellular] | several | - | - | 7419607
Orotate Transporter | H+ [extracellular] + orotate [extracellular] => H+ [cytosol] + orotate [cytosol] | several | - | - | 21749716 Closed in the default model.
MAR05126 | proline [mitochondria] + H+ [inner mitochondria] => H+ [mitochondria] + proline [cytosol] | several | - | - | - Closed in the default model.
MAR05125 | proline [cytosol] + H+ [inner mitochondria] => H+ [mitochondria] + proline [mitochondria] | several | - | - | 11004451 Closed in the default model.
Transport of L-Proline   via Proton Symport, Reversible, Lysosomal | H+ [lysosome] + proline [lysosome] <=> H+ [cytosol] + proline [cytosol] | several | 1.14.11.2 | SLC36A1 | 11390972, 11959859
Transport of L-Proline, Mitochondrial | proline [cytosol] => proline [mitochondria] | several | 1.5.99.8 | - | - Closed in the default model.
Hydrolysis of Glycylproline | H2O + L-Prolinylglycine <=> glycine + proline | cytosol | - | PEPD | 15552267
MAR07737 | ATP [cytosol] + 3 glycine [cytosol] + H2O [cytosol] => ADP [cytosol] + 3 glycine [extracellular] + H+ [cytosol] + Pi [cytosol] | several | - | SLC32A1 | - Closed in the default model.
MAR05124 | glycine [cytosol] <=> glycine [mitochondria] | several | - | SLC25A38 | 27476175
MAR03848 | glycine [cytosol] <=> glycine [peroxisome] | several | - | - | -
Transport of Glycine   via Proton Symport, Reversible, Lysosomal | glycine [lysosome] + H+ [lysosome] <=> glycine [cytosol] + H+ [cytosol] | several | 2.7.1.31 | SLC36A1 | 11390972, 11959859
Secretion of Glycine  via Secretory Vesicle (ATP Driven) | ATP [cytosol] + glycine [cytosol] + H2O [cytosol] => ADP [cytosol] + glycine [extracellular] + H+ [cytosol] + Pi [cytosol] | several | - | SLC32A1 | 12750892, 15383652 Closed in the default model.
Hydrolysis of Prolylglycine | H2O + Glycylproline <=> glycine + proline | cytosol | - | PEPD | 14580160, 2317925, 18340504
MAR05794 | Na+ [extracellular] + threonine [extracellular] + valine [cytosol] => Na+ [cytosol] + threonine [cytosol] + valine [extracellular] | several | - | SLC7A6 | 14770309, 14770310
MAR05117 | threonine [cytosol] => threonine [mitochondria] | several | - | - | 911815, 12930836, 16288981 Closed in the default model.
MAR05529 | tryptophan [cytosol] + valine [extracellular] => tryptophan [extracellular] + valine [cytosol] | several | - | SLC7A5 or ABCA1 | 14770309, 14770310 Closed in the default model.
MAR05668 | Na+ [extracellular] + tryptophan [extracellular] + tyrosine [cytosol] => Na+ [cytosol] + tryptophan [cytosol] + tyrosine [extracellular] | several | - | SLC7A6 or SLC7A5 | 14770309, 14770310 Closed in the default model.
MAR05697 | Na+ [extracellular] + tryptophan [cytosol] + tyrosine [extracellular] => Na+ [cytosol] + tryptophan [extracellular] + tyrosine [cytosol] | several | - | SLC7A6 | 14770309, 14770310
Transport of L-Tryptophan by Atb0 Transporter | chloride [extracellular] + 2 Na+ [extracellular] + tryptophan [extracellular] => chloride [cytosol] + 2 Na+ [cytosol] + tryptophan [cytosol] | several | - | SLC6A14 | 18195088 Closed in the default model.
MAR05772 | Na+ [extracellular] + tryptophan [cytosol] + valine [extracellular] => Na+ [cytosol] + tryptophan [extracellular] + valine [cytosol] | several | - | SLC7A6 | 14770309, 14770310
Transport of 3-Hydroxy-L-Kynurenine | tryptophan [cytosol] + 3-hydroxy-L-kynurenine [extracellular] <=> 3-hydroxy-L-kynurenine [cytosol] + tryptophan [extracellular] | several | - | SLC7A5 | -
Tyrptophan Transport by B0At3 | chloride [extracellular] + Na+ [extracellular] + tryptophan [extracellular] => chloride [cytosol] + Na+ [cytosol] + tryptophan [cytosol] | several | - | CLTRN and SLC6A18 | - Closed in the default model.
MAR05919 | lysine [extracellular] + valine [cytosol] => lysine [cytosol] + valine [extracellular] | several | - | SLC7A9 and SLC7A6 and SLC3A1 | 14770309, 14770310
MAR05774 | Na+ [extracellular] + tyrosine [cytosol] + valine [extracellular] => Na+ [cytosol] + tyrosine [extracellular] + valine [cytosol] | several | - | SLC7A6 | 14770309, 14770310
Transport of L-Tyrosine by Atb0 Transporter | chloride [extracellular] + 2 Na+ [extracellular] + tyrosine [extracellular] => chloride [cytosol] + 2 Na+ [cytosol] + tyrosine [cytosol] | several | - | SLC6A14 | 18195088 Closed in the default model.
MAR05946 | ornithine [extracellular] + tyrosine [cytosol] => ornithine [cytosol] + tyrosine [extracellular] | several | - | SLC7A9 and SLC7A6 and SLC3A1 | 14770309, 14770310
Tyrosine Transport by B0At3 | chloride [extracellular] + Na+ [extracellular] + tyrosine [extracellular] => chloride [cytosol] + Na+ [cytosol] + tyrosine [cytosol] | several | - | CLTRN and SLC6A18 | - Closed in the default model.
MAR05099 | tyrosine [cytosol] + H+ [inner mitochondria] => H+ [mitochondria] + tyrosine [mitochondria] | several | - | - | 12930836, 16288981, 911815, 10049700, 10574970, 11389679, 11557028, 11564694, 12824232, 14574404 Closed in the default model.
Vesicular Transport | tyrosine [cytosol] => tyrosine [mitochondria] | several | - | - | 10049700, 10574970, 11389679, 11557028, 11564694, 12824232, 12930836, 14574404, 16288981, 911815
MAR05951 | ornithine [extracellular] + valine [cytosol] => ornithine [cytosol] + valine [extracellular] | several | - | SLC7A9 and SLC7A6 and SLC3A1 | 14770309, 14770310
MAR09598 | chloride [extracellular] + 2 Na+ [extracellular] + valine [extracellular] => chloride [cytosol] + 2 Na+ [cytosol] + valine [cytosol] | several | - | SLC6A9 or SLC6A14 | - Closed in the default model.
MAR05967 | histidine [extracellular] + valine [cytosol] => histidine [cytosol] + valine [extracellular] | several | - | SLC7A9 and SLC7A6 and SLC3A1 | 14770309, 14770310
Valine Transport by B0At3 | chloride [extracellular] + Na+ [extracellular] + valine [extracellular] => chloride [cytosol] + Na+ [cytosol] + valine [cytosol] | several | - | CLTRN and SLC6A18 | - Closed in the default model.
MAR05118 | valine [cytosol] + H+ [inner mitochondria] => H+ [mitochondria] + valine [mitochondria] | several | - | - | - Closed in the default model.
Valine Reversible Mitochondrial Transport | valine [cytosol] <=> valine [mitochondria] | several | - | - | 11004451
MAR05795 | homoserine [cytosol] + Na+ [extracellular] + threonine [extracellular] => homoserine [extracellular] + Na+ [cytosol] + threonine [cytosol] | several | - | SLC7A6 | 14770309, 14770310
Transport of L-Threonine by Atb0 Transporter | chloride [extracellular] + 2 Na+ [extracellular] + threonine [extracellular] => chloride [cytosol] + 2 Na+ [cytosol] + threonine [cytosol] | several | - | SLC6A14 | 18195088 Closed in the default model.
MAR05945 | ornithine [extracellular] + phenylalanine [cytosol] => ornithine [cytosol] + phenylalanine [extracellular] | several | - | SLC7A9 and SLC7A6 and SLC3A1 | 14770309, 14770310
MAR05947 | cysteine [cytosol] + ornithine [extracellular] => cysteine [extracellular] + ornithine [cytosol] | several | - | SLC7A9 and SLC7A6 and SLC3A1 | 14770309, 14770310
MAR05948 | leucine [cytosol] + ornithine [extracellular] => leucine [extracellular] + ornithine [cytosol] | several | - | SLC7A9 and SLC7A6 and SLC3A1 | 14770309, 14770310
MAR05950 | asparagine [cytosol] + ornithine [extracellular] => asparagine [extracellular] + ornithine [cytosol] | several | - | SLC7A9 and SLC7A6 and SLC3A1 | 14770309, 14770310
MAR05953 | homoserine [cytosol] + ornithine [extracellular] => homoserine [extracellular] + ornithine [cytosol] | several | - | SLC7A9 and SLC7A6 and SLC3A1 | 14770309, 14770310
MAR05954 | isoleucine [cytosol] + ornithine [extracellular] => isoleucine [extracellular] + ornithine [cytosol] | several | - | SLC7A9 and SLC7A6 and SLC3A1 | 14770309, 14770310
MAR05115 | phenylalanine [cytosol] + H+ [inner mitochondria] => H+ [mitochondria] + phenylalanine [mitochondria] | several | - | - | -
MAR05116 | phenylalanine [mitochondria] + H+ [inner mitochondria] => H+ [mitochondria] + phenylalanine [cytosol] | several | - | - | - Closed in the default model.
Transport of L-Kynurenine | phenylalanine [cytosol] + kynurenine [extracellular] => kynurenine [cytosol] + phenylalanine [extracellular] | several | - | SLC7A8 | - Closed in the default model.
Transport of L-Kynurenine | kynurenine [extracellular] <=> kynurenine [cytosol] | several | - | SLC43A1 or SLC43A2 | -
MAR05112 | methionine [cytosol] => methionine [mitochondria] | several | - | - | 911815, 12930836, 16288981 Closed in the default model.
MAR05916 | leucine [cytosol] + lysine [extracellular] => leucine [extracellular] + lysine [cytosol] | several | - | SLC7A9 and SLC7A6 and SLC3A1 | 14770309, 14770310
MAR05109 | leucine [cytosol] + H+ [inner mitochondria] => H+ [mitochondria] + leucine [mitochondria] | several | - | - | - Closed in the default model.
Transport of L-Leucine, Mitochondrial | leucine [cytosol] <=> leucine [mitochondria] | several | 1.1.1.28 | - | 11004451
Transport of 3, 4-Dihydroxy-L-Phenylalanine by Lat1 in Association with 4F2Hc, Across the Apical Surface of the Membranes | L-dopa [extracellular] + leucine [cytosol] => L-dopa [cytosol] + leucine [extracellular] | several | - | SLC7A5 and SLC3A2 | 19035290, 12634921, 11901210
MAR08081 | L-dopa [cytosol] => L-dopa [extracellular] | several | - | SLC16A10 | - Closed in the default model.
Transport of L-Cystine in Exchange of L-Leucine by B0, +At Transporter | cystine [extracellular] + leucine [cytosol] => cystine [cytosol] + leucine [extracellular] | several | - | SLC7A9 and SLC3A1 | 10958334, 19184091, 18195088, 11546643 Closed in the default model.
Hydrolysis of Leucylleucine | H2O + Leucylleucine <=> 2 leucine | cytosol | - | LAP3 | 1908238, 1931152
Transport of L-Kynurenine | leucine [cytosol] + kynurenine [extracellular] => kynurenine [cytosol] + leucine [extracellular] | several | 5.1.3.1 | SLC43A1 | - Closed in the default model.
MAR06321 | H+ [cytosol] + lysine [mitochondria] => H+ [mitochondria] + lysine [cytosol] | several | - | SLC25A15 or SLC25A2 | 14598172, 8132483 Closed in the default model.
MAR05918 | asparagine [cytosol] + lysine [extracellular] => asparagine [extracellular] + lysine [cytosol] | several | - | SLC7A9 and SLC7A6 and SLC3A1 | 14770309, 14770310
MAR05921 | homoserine [cytosol] + lysine [extracellular] => homoserine [extracellular] + lysine [cytosol] | several | - | SLC7A9 and SLC7A6 and SLC3A1 | 14770309, 14770310
MAR08917 | lysine [extracellular] + Na+ [extracellular] => lysine [cytosol] + Na+ [cytosol] | several | - | SLC22A5 or SLC6A14 | - Closed in the default model.
MAR09596 | chloride [extracellular] + lysine [extracellular] + 2 Na+ [extracellular] => chloride [cytosol] + lysine [cytosol] + 2 Na+ [cytosol] | several | - | SLC6A9 or SLC6A14 | - Closed in the default model.
MAR05970 | histidine [extracellular] + isoleucine [cytosol] => histidine [cytosol] + isoleucine [extracellular] | several | - | SLC7A9 and SLC7A6 and SLC3A1 | 14770309, 14770310
MAR05107 | isoleucine [cytosol] + H+ [inner mitochondria] => H+ [mitochondria] + isoleucine [mitochondria] | several | - | - | - Closed in the default model.
Transport of Isoleucine, Mitochondrial | isoleucine [cytosol] <=> isoleucine [mitochondria] | several | 1.1.1.42 | - | 11004451
MAR05969 | histidine [extracellular] + homoserine [cytosol] => histidine [cytosol] + homoserine [extracellular] | several | - | SLC7A9 and SLC7A6 and SLC3A1 | 14770309, 14770310
MAR06384 | H+ [cytosol] + histidine [extracellular] + Na+ [extracellular] => H+ [extracellular] + histidine [cytosol] + Na+ [cytosol] | several | - | SLC38A5 or SLC38A2 or SLC6A14 | 12845534 Closed in the default model.
MAR09593 | chloride [extracellular] + histidine [extracellular] + 2 Na+ [extracellular] => chloride [cytosol] + histidine [cytosol] + 2 Na+ [cytosol] | several | - | SLC6A9 or SLC6A14 | - Closed in the default model.
MAR05121 | cysteine [cytosol] => cysteine [mitochondria] | several | - | - | 911815, 12930836, 16288981
MAR05101 | glutamine [cytosol] + H+ [inner mitochondria] => glutamine [mitochondria] + H+ [mitochondria] | several | - | - | 11004451, 2015813 Closed in the default model.
MAR05102 | glutamine [mitochondria] + H+ [inner mitochondria] => glutamine [cytosol] + H+ [mitochondria] | several | - | - | - Closed in the default model.
L-Glutamine Transport via Electroneutral Transporter | glutamine [cytosol] => glutamine [mitochondria] | several | - | - | -
MAR05096 | asparagine [cytosol] => asparagine [mitochondria] | several | - | - | 11452978
Diffusion of Putriscine into the Endothelial Cells | putrescine [extracellular] <=> putrescine [cytosol] | several | - | - | 9505881, 11564949
MAR04959 | putrescine [cytosol] <=> putrescine [mitochondria] | several | - | - | 1526979
MAR05113 | alanine [cytosol] => alanine [mitochondria] | several | - | SFXN1 | 30442778
MAR04790 | alanine [cytosol] <=> alanine [peroxisome] | several | - | - | -
L-Alanine Reversible Transport via Proton Symport, Lysosomal | alanine [lysosome] + H+ [lysosome] <=> alanine [cytosol] + H+ [cytosol] | several | - | SLC36A1 | 11390972, 11959859
Transport of L-Cystine in Exchange of L-Alanine by B0, +At Transporter | alanine [cytosol] + cystine [extracellular] => alanine [extracellular] + cystine [cytosol] | several | - | SLC7A9 and SLC3A1 | 10958334, 19184091, 18195088, 11546643 Closed in the default model.
Transport of L-Oh-Proline by the Apical Imino Amino Acid Transporters in Kidney And Intestine | chloride [extracellular] + 2 Na+ [extracellular] + trans-4-hydroxy-L-proline [extracellular] => chloride [cytosol] + 2 Na+ [cytosol] + trans-4-hydroxy-L-proline [cytosol] | several | - | CLTRN and SLC6A20 | 19657969, 15632147, 18195088, 18400692, 19184091 Closed in the default model.
Transport of Trans-4-Hydroxy-L-Proline | trans-4-hydroxy-L-proline [extracellular] <=> trans-4-hydroxy-L-proline [mitochondria] | several | - | - | -
MAR09601 | beta-alanine [extracellular] + chloride [extracellular] + 2 Na+ [extracellular] => beta-alanine [cytosol] + chloride [cytosol] + 2 Na+ [cytosol] | several | - | SLC6A6 or SLC6A9 or SLC6A14 | - Closed in the default model.
MAR07736 | ATP [cytosol] + 3 beta-alanine [cytosol] + H2O [cytosol] => ADP [cytosol] + 3 beta-alanine [extracellular] + H+ [cytosol] + Pi [cytosol] | several | - | SLC32A1 | -
MAR04952 | beta-alanine [extracellular] => beta-alanine [cytosol] | several | - | - | 10721894, 11787643, 12269802, 12504794, 16955229, 17401668, 18599538, 3132542, 487087, 551321, 6418146, 7731061, 8010975, 8382624, 8654117, 8899554, 911815, 917262 Closed in the default model.
MAR04953 | beta-alanine [cytosol] => beta-alanine [mitochondria] | several | - | - | 10721894, 11787643, 12269802, 12504794, 16955229, 17401668, 18599538, 3132542, 487087, 551321, 6418146, 7731061, 8010975, 8382624, 8654117, 8899554, 911815, 917262 Closed in the default model.
B-Alanine Secretion via Secretory Vesicle (ATP Driven) | ATP [cytosol] + beta-alanine [cytosol] + H2O [cytosol] => ADP [cytosol] + beta-alanine [extracellular] + H+ [cytosol] + Pi [cytosol] | several | 2.3.1.65 | SLC32A1 | 12750892, 15383652 Closed in the default model.
MAR09602 | beta-alanine [extracellular] + 2 chloride [extracellular] + 3 Na+ [extracellular] => beta-alanine [cytosol] + 2 chloride [cytosol] + 3 Na+ [cytosol] | several | - | SLC6A12 | - Closed in the default model.
Transport of Beta Alanine by Pat1 in Renal And Intestinal Cells | beta-alanine [extracellular] + H+ [extracellular] => beta-alanine [cytosol] + H+ [cytosol] | several | - | SLC36A1 | 17123464, 18400692, 11390972, 15345686, 18195088 Closed in the default model.
MAR09603 | betaine [extracellular] + 2 chloride [extracellular] + 3 Na+ [extracellular] => betaine [cytosol] + 2 chloride [cytosol] + 3 Na+ [cytosol] | several | - | SLC6A12 | - Closed in the default model.
MAR09604 | 4-aminobutyrate [extracellular] + 2 chloride [extracellular] + 3 Na+ [extracellular] => 4-aminobutyrate [cytosol] + 2 chloride [cytosol] + 3 Na+ [cytosol] | several | - | SLC6A12 | - Closed in the default model.

Subsystem: Transport reactions